superpathway of fatty acid biosynthesis II (plant) in an organism or community that the file does not name
Subsystem of Model Exported from COBRA Toolbox (FLAGlab/MetaPeNTACore), a genome-scale metabolic model of an organism or community that the file does not name. It holds 33 reactions and 34 genes.
The model file names no subsystems; reactions are grouped by the subsystem or pathway that their identifiers have in BiGG, VMH, KEGG or MetaCyc, so a group may be only a fragment of its pathway.

- H+ + NADPH + an acetoacetyl-[acp] => NADP+ + a (3R)-3-hydroxybutanoyl-[acp] in the cytosol. acetoacetyl-[acyl-carrier protein] reductase (EC 1.1.1.100, 2.3.1.85, 2.3.1.86), encoded by G_PHVUL.002G176201 [PHVUL.002G176201] or G_PHVUL.001G259400 [PHVUL.001G259400] or G_PHVUL.007G242800 [PHVUL.007G242800] or G_PHVUL.007G242900 [PHVUL.007G242900] or G_PHVUL.003G075700 [PHVUL.003G075700].
- H+ + NADH + a (2E)-oct-2-enoyl-[acp] => NAD+ + an octanoyl-[acp] in the cytosol. Octanoyl-[acyl-carrier protein]:malonyl-CoA (EC 1.3.1.9), encoded by G_PHVUL.006G205400 [PHVUL.006G205400] or G_PHVUL.008G134300 [PHVUL.008G134300] or G_PHVUL.011G030400 [PHVUL.011G030400].
- H+ + a malonyl-[acp] + an octanoyl-[acp] => CO2 + a soluble [acyl-carrier protein] + a 3-oxodecanoyl-[acp] in the cytosol. Octanoyl-[acyl-carrier protein]:malonyl-[acyl-carrier-protein] (EC 2.3.1.179, 2.3.1.41), encoded by G_PHVUL.002G194300 [PHVUL.002G194300] or G_PHVUL.002G300400 [PHVUL.002G300400] or G_PHVUL.007G154300 [PHVUL.007G154300].
- H+ + NADPH + a 3-oxodecanoyl-[acp] => NADP+ + a (3R)-3-hydroxydecanoyl-[acp] in the cytosol. (3R)-3-Hydroxydecanoyl-[acyl-carrier-protein]:NADP+ oxidoreductase (EC 1.1.1.100, 2.3.1.85, 2.3.1.86), encoded by G_PHVUL.002G176201 [PHVUL.002G176201] or G_PHVUL.001G259400 [PHVUL.001G259400] or G_PHVUL.007G242800 [PHVUL.007G242800] or G_PHVUL.007G242900 [PHVUL.007G242900] or G_PHVUL.003G075700 [PHVUL.003G075700].
- a (3R)-3-hydroxydecanoyl-[acp] => H2O + a (2E)-dec-2-enoyl-[acp] in the cytosol. (3R)-3-hydroxydecanoyl-[acyl-carrier protein] hydro-lyase (EC 2.3.1.85, 2.3.1.86, 4.2.1.59), encoded by G_PHVUL.002G207600 [PHVUL.002G207600] or G_PHVUL.006G207200 [PHVUL.006G207200].
- H+ + NADH + a (2E)-dec-2-enoyl-[acp] => NAD+ + a decanoyl-[acp] in the cytosol. trans-delta2-decenoyl-[acp]-reductase (EC 1.3.1.9), encoded by G_PHVUL.006G205400 [PHVUL.006G205400] or G_PHVUL.008G134300 [PHVUL.008G134300] or G_PHVUL.011G030400 [PHVUL.011G030400].
- H+ + a malonyl-[acp] + a decanoyl-[acp] => CO2 + a soluble [acyl-carrier protein] + a 3-oxododecanoyl-[acp] in the cytosol. Decanoyl-[acyl-carrier protein]:malonyl-[acyl-carrier-protein] (EC 2.3.1.179, 2.3.1.41), encoded by G_PHVUL.002G194300 [PHVUL.002G194300] or G_PHVUL.002G300400 [PHVUL.002G300400] or G_PHVUL.007G154300 [PHVUL.007G154300].
- H+ + NADPH + a 3-oxododecanoyl-[acp] => NADP+ + a (3R)-3-hydroxydodecanoyl-[acp] in the cytosol. (3R)-3-Hydroxydodecanoyl-[acyl-carrier-protein]:NADP+ oxidoreductase (EC 1.1.1.100, 2.3.1.85, 2.3.1.86), encoded by G_PHVUL.002G176201 [PHVUL.002G176201] or G_PHVUL.001G259400 [PHVUL.001G259400] or G_PHVUL.007G242800 [PHVUL.007G242800] or G_PHVUL.007G242900 [PHVUL.007G242900] or G_PHVUL.003G075700 [PHVUL.003G075700].
- a (3R)-3-hydroxydodecanoyl-[acp] => H2O + a (2E)-dodec-2-enoyl-[acp] in the cytosol. (3R)-3-Hydroxybutanoyl-[acyl-carrier-protein] hydro-lyase (EC 2.3.1.85, 2.3.1.86, 4.2.1.59), encoded by G_PHVUL.002G207600 [PHVUL.002G207600] or G_PHVUL.006G207200 [PHVUL.006G207200].
- H+ + NADH + a (2E)-dodec-2-enoyl-[acp] => NAD+ + a dodecanoyl-[acp] in the cytosol. Dodecanoyl-[acyl-carrier protein]:malonyl-CoA (EC 1.3.1.9), encoded by G_PHVUL.006G205400 [PHVUL.006G205400] or G_PHVUL.008G134300 [PHVUL.008G134300] or G_PHVUL.011G030400 [PHVUL.011G030400].
- H+ + a malonyl-[acp] + a dodecanoyl-[acp] => CO2 + a soluble [acyl-carrier protein] + a 3-oxotetradecanoyl-[acp] in the cytosol. dodecanoyl-[acyl-carrier-protein]:malonyl-[acyl-carrier-protein] (EC 2.3.1.179, 2.3.1.41, 2.3.1.85, 2.3.1.86), encoded by G_PHVUL.002G194300 [PHVUL.002G194300] or G_PHVUL.002G300400 [PHVUL.002G300400] or G_PHVUL.007G154300 [PHVUL.007G154300].
- H+ + NADPH + a 3-oxotetradecanoyl-[acp] => NADP+ + a (3R)-3-hydroxytetradecanoyl-[acp] in the cytosol. (3R)-3-Hydroxytetradecanoyl-[acyl-carrier-protein]:NADP+ (EC 1.1.1.100, 2.3.1.85, 2.3.1.86), encoded by G_PHVUL.002G176201 [PHVUL.002G176201] or G_PHVUL.001G259400 [PHVUL.001G259400] or G_PHVUL.007G242800 [PHVUL.007G242800] or G_PHVUL.007G242900 [PHVUL.007G242900] or G_PHVUL.003G075700 [PHVUL.003G075700].
- a (3R)-3-hydroxytetradecanoyl-[acp] => H2O + a (2E)-tetradec-2-enoyl-[acp] in the cytosol. (3R)-3-Hydroxypalmitoyl-[acyl-carrier-protein] hydro-lyase (EC 2.3.1.85, 2.3.1.86, 4.2.1.59), encoded by G_PHVUL.002G207600 [PHVUL.002G207600] or G_PHVUL.006G207200 [PHVUL.006G207200].
- H+ + NADH + a (2E)-tetradec-2-enoyl-[acp] => NAD+ + a myristoyl-[acp] in the cytosol. enoyl-[acyl-carrier-protein] reductase (NADH) (n-C14:0) (EC 1.3.1.9), encoded by G_PHVUL.006G205400 [PHVUL.006G205400] or G_PHVUL.008G134300 [PHVUL.008G134300] or G_PHVUL.011G030400 [PHVUL.011G030400].
- H+ + a myristoyl-[acp] + a malonyl-[acp] => CO2 + a 3-oxohexadecanoyl-[acp] + a soluble [acyl-carrier protein] in the cytosol. 3-oxo-palmitoyl-[acyl-carrier protein] synthase (EC 2.3.1.179, 2.3.1.41), encoded by G_PHVUL.002G194300 [PHVUL.002G194300] or G_PHVUL.002G300400 [PHVUL.002G300400] or G_PHVUL.007G154300 [PHVUL.007G154300].
- H+ + NADPH + a 3-oxohexadecanoyl-[acp] => NADP+ + a (3R)-3-hydroxyhexadecanoyl-[acp] in the cytosol. 3-oxo-palmitoyl-[acyl-carrier protein] reductase (EC 1.1.1.100, 2.3.1.85, 2.3.1.86), encoded by G_PHVUL.002G176201 [PHVUL.002G176201] or G_PHVUL.001G259400 [PHVUL.001G259400] or G_PHVUL.007G242800 [PHVUL.007G242800] or G_PHVUL.007G242900 [PHVUL.007G242900] or G_PHVUL.003G075700 [PHVUL.003G075700].
- ATP + CoA + laurate => AMP + diphosphate + lauroyl-CoA in the cytosol. fatty-acid--CoA ligase (dodecanoate), peroxisomal (EC 6.2.1.3), encoded by G_PHVUL.006G213700 [PHVUL.006G213700] or G_PHVUL.006G122900 [PHVUL.006G122900] or G_PHVUL.003G111400 [PHVUL.003G111400] or G_PHVUL.003G251300 [PHVUL.003G251300].
- H+ + NADH + a (2E)-but-2-enoyl-[acp] => NAD+ + a butanoyl-[acp] in the cytosol. crotonyl-[acp] reductase (EC 1.3.1.9), encoded by G_PHVUL.006G205400 [PHVUL.006G205400] or G_PHVUL.008G134300 [PHVUL.008G134300] or G_PHVUL.011G030400 [PHVUL.011G030400].
- H+ + a malonyl-[acp] + a butanoyl-[acp] => CO2 + a soluble [acyl-carrier protein] + a 3-oxohexanoyl-[acp] in the cytosol. butyryl-[acyl-carrier protein]:malonyl-[acyl-carrier-protein] (EC 2.3.1.179, 2.3.1.41), encoded by G_PHVUL.002G194300 [PHVUL.002G194300] or G_PHVUL.002G300400 [PHVUL.002G300400] or G_PHVUL.007G154300 [PHVUL.007G154300].
- H+ + NADPH + a 3-oxohexanoyl-[acp] => NADP+ + a (3R)-3-hydroxyhexanoyl-[acp] in the cytosol. (3R)-3-Hydroxyhexanoyl-[acyl-carrier-protein]:NADP+ oxidoreductase (EC 1.1.1.100, 2.3.1.85, 2.3.1.86), encoded by G_PHVUL.002G176201 [PHVUL.002G176201] or G_PHVUL.001G259400 [PHVUL.001G259400] or G_PHVUL.007G242800 [PHVUL.007G242800] or G_PHVUL.007G242900 [PHVUL.007G242900] or G_PHVUL.003G075700 [PHVUL.003G075700].
- a (3R)-3-hydroxyhexanoyl-[acp] => H2O + a (2E)-hex-2-enoyl-[acp] in the cytosol. (3R)-3-Hydroxybutanoyl-[acyl-carrier-protein] hydro-lyase (EC 2.3.1.85, 2.3.1.86, 4.2.1.59), encoded by G_PHVUL.002G207600 [PHVUL.002G207600] or G_PHVUL.006G207200 [PHVUL.006G207200].
- H+ + NADH + a (2E)-hex-2-enoyl-[acp] => NAD+ + a hexanoyl-[acp] in the cytosol. Hexanoyl-[acyl-carrier protein]:malonyl-CoA (EC 1.3.1.9), encoded by G_PHVUL.006G205400 [PHVUL.006G205400] or G_PHVUL.008G134300 [PHVUL.008G134300] or G_PHVUL.011G030400 [PHVUL.011G030400].
- H+ + a malonyl-[acp] + a hexanoyl-[acp] => CO2 + a soluble [acyl-carrier protein] + a 3-oxooctanoyl-[acp] in the cytosol. hexanoyl-[acyl-carrier protein]:malonyl-[acyl-carrier-protein] (EC 2.3.1.179, 2.3.1.41), encoded by G_PHVUL.002G194300 [PHVUL.002G194300] or G_PHVUL.002G300400 [PHVUL.002G300400] or G_PHVUL.007G154300 [PHVUL.007G154300].
- H+ + NADPH + a 3-oxooctanoyl-[acp] => NADP+ + a (3R)-3-hydroxyoctanoyl-[acp] in the cytosol. 3-oxo-octanoyl-[acyl-carrier protein] reductase (EC 1.1.1.100, 2.3.1.85, 2.3.1.86), encoded by G_PHVUL.002G176201 [PHVUL.002G176201] or G_PHVUL.001G259400 [PHVUL.001G259400] or G_PHVUL.007G242800 [PHVUL.007G242800] or G_PHVUL.007G242900 [PHVUL.007G242900] or G_PHVUL.003G075700 [PHVUL.003G075700].
- H+ + NADH + a (2E)-hexadec-2-enoyl-[acp] => NAD+ + a palmitoyl-[acp] in the cytosol. enoyl-[acyl-carrier-protein] reductase (NADH) (n-C16:0) (EC 1.3.1.9), encoded by G_PHVUL.006G205400 [PHVUL.006G205400] or G_PHVUL.008G134300 [PHVUL.008G134300] or G_PHVUL.011G030400 [PHVUL.011G030400].
- H2O + a palmitoyl-[acp] => H+ + palmitate + a soluble [acyl-carrier protein] in the cytosol. fatty-acyl-ACP hydrolase (EC 3.1.2.14), encoded by G_PHVUL.003G030100 [PHVUL.003G030100] or G_PHVUL.003G176200 [PHVUL.003G176200].
- ATP + CoA + palmitate => AMP + diphosphate + palmitoyl-CoA in the cytosol. Palmitate:CoA ligase (AMP-forming) (EC 6.2.1.3), encoded by G_PHVUL.002G297800 [PHVUL.002G297800] or G_PHVUL.002G164000 [PHVUL.002G164000] or G_PHVUL.006G005500 [PHVUL.006G005500] or G_PHVUL.006G057300 [PHVUL.006G057300] or G_PHVUL.006G005400 [PHVUL.006G005400] or G_PHVUL.007G212500 [PHVUL.007G212500] or G_PHVUL.007G054900 [PHVUL.007G054900] or G_PHVUL.008G163100 [PHVUL.008G163100] or G_PHVUL.008G115400 [PHVUL.008G115400] or G_PHVUL.011G049400 [PHVUL.011G049400] or G_PHVUL.011G020200 [PHVUL.011G020200] or G_PHVUL.009G124800 [PHVUL.009G124800] or G_PHVUL.003G010600 [PHVUL.003G010600] or G_PHVUL.003G036600 [PHVUL.003G036600] or G_PHVUL.010G148300 [PHVUL.010G148300].
- H+ + malonyl-CoA + a palmitoyl-[acp] => CoA + CO2 + a 3-oxooctadecanoyl-[acp] in the cytosol. Hexadecanoyl-[acyl-carrier-protein]:malonyl-[acyl-carrier-protein]  C-acyltransferase (EC 2.3.1.41), no gene assigned.
- H+ + NADPH + a 3-oxooctadecanoyl-[acp] => a (3R)-3-hydroxyoctadecanoyl-[acp] + NADP+ in the cytosol. 3-oxo-stearoyl-[acyl-carrier protein] reductase (EC 1.1.1.100, 2.3.1.86), encoded by G_PHVUL.002G176201 [PHVUL.002G176201] or G_PHVUL.001G259400 [PHVUL.001G259400] or G_PHVUL.007G242800 [PHVUL.007G242800] or G_PHVUL.007G242900 [PHVUL.007G242900] or G_PHVUL.003G075700 [PHVUL.003G075700].
- a (3R)-3-hydroxyoctadecanoyl-[acp] => H2O + a (2E)-octadec-2-enoyl-[acp] in the cytosol. 3-hydroxystearoyl-[acyl-carrier protein] dehydratase (EC 2.3.1.86, 4.2.1.59), encoded by G_PHVUL.002G207600 [PHVUL.002G207600] or G_PHVUL.006G207200 [PHVUL.006G207200].
- H+ + NADH + a (2E)-octadec-2-enoyl-[acp] => NAD+ + a stearoyl-[acp] in the cytosol. rxn07579 (EC 1.3.1.9), encoded by G_PHVUL.006G205400 [PHVUL.006G205400] or G_PHVUL.008G134300 [PHVUL.008G134300] or G_PHVUL.011G030400 [PHVUL.011G030400].
- H2O + a stearoyl-[acp] => H+ + stearate + a soluble [acyl-carrier protein] in the cytosol. fatty-acyl-ACP hydrolase (EC 3.1.2.14), encoded by G_PHVUL.003G030100 [PHVUL.003G030100] or G_PHVUL.003G176200 [PHVUL.003G176200].
- ATP + CoA + stearate => AMP + diphosphate + stearoyl-CoA in the cytosol. fatty-acid--CoA ligase (octadecanoate) (EC 6.2.1.3), encoded by G_PHVUL.002G297800 [PHVUL.002G297800] or G_PHVUL.002G164000 [PHVUL.002G164000] or G_PHVUL.006G005500 [PHVUL.006G005500] or G_PHVUL.006G057300 [PHVUL.006G057300] or G_PHVUL.006G005400 [PHVUL.006G005400] or G_PHVUL.007G212500 [PHVUL.007G212500] or G_PHVUL.007G054900 [PHVUL.007G054900] or G_PHVUL.008G163100 [PHVUL.008G163100] or G_PHVUL.008G115400 [PHVUL.008G115400] or G_PHVUL.011G049400 [PHVUL.011G049400] or G_PHVUL.011G020200 [PHVUL.011G020200] or G_PHVUL.009G124800 [PHVUL.009G124800] or G_PHVUL.003G010600 [PHVUL.003G010600] or G_PHVUL.003G036600 [PHVUL.003G036600] or G_PHVUL.010G148300 [PHVUL.010G148300].

Genes: G_PHVUL.002G207600, G_PHVUL.006G207200, G_PHVUL.002G176201, G_PHVUL.001G259400, G_PHVUL.007G242800, G_PHVUL.007G242900, G_PHVUL.003G075700, G_PHVUL.002G194300, G_PHVUL.002G300400, G_PHVUL.007G154300, G_PHVUL.006G205400, G_PHVUL.008G134300, G_PHVUL.011G030400, G_PHVUL.002G297800, G_PHVUL.002G164000, G_PHVUL.006G005500, G_PHVUL.006G057300, G_PHVUL.006G005400, G_PHVUL.007G212500, G_PHVUL.007G054900, G_PHVUL.008G163100, G_PHVUL.008G115400, G_PHVUL.011G049400, G_PHVUL.011G020200, G_PHVUL.009G124800, G_PHVUL.003G010600, G_PHVUL.003G036600, G_PHVUL.010G148300, G_PHVUL.003G030100, G_PHVUL.003G176200, G_PHVUL.006G213700, G_PHVUL.006G122900, G_PHVUL.003G111400, G_PHVUL.003G251300